Streptomycin biosynthesis in Syntrophothermus lipocalidus (strain DSM 12680 / TGB-C1)
Subsystem of Path2Models BMID000000141397, a genome-scale metabolic model of Syntrophothermus lipocalidus (strain DSM 12680 / TGB-C1). It holds 3 reactions and 3 genes.
The model assigns no subsystems; reactions are grouped by the KEGG pathway of their KEGG reaction, so a group may be only a fragment of its pathway. Arrows are two-way because the pipeline did not curate directions.

1. ATP:D-glucose 6-phosphotransferase (MNXR2720_i), EC 2.7.1.1, 2.7.1.2
   H(+) + beta-D-glucose 6-phosphate(2-) + ADP <-> ATP + D-glucopyranose  (intracellular)
   Genes: Slip_1859
   KEGG R00299

2. 1D-myo-Inositol 3-phosphate phosphohydrolase (MNXR3546_i), EC 3.1.3.25
   H2O + 1D-myo-inositol 3-phosphate(2-) <-> myo-inositol + phosphate  (intracellular)
   Genes: Slip_0279
   KEGG R01187

3. alpha-D-Glucose 1-phosphate 1,6-phosphomutase (MNXR53829_i), EC 5.4.2.2, 5.4.2.5
   beta-D-glucose 6-phosphate(2-) <-> alpha-D-glucose 1-phosphate(2-)  (intracellular)
   Genes: Slip_0765
   KEGG R08639